One subsystem of AGORA2 Enterococcus faecalis B4638, a genome-scale metabolic model of Enterococcus faecalis B4638, version 2.01: 7 reactions and 6 genes.

1. 4-hydroxy-tetrahydrodipicolinate synthase
   L-Aspartate 4-semialdehyde + Pyruvate <-> 4-hydroxy-tetrahydrodipicolinate + H2O + H+  (cytosol)
   Genes: 1157408.3.1137.peg

2. 4-hydroxy-tetrahydrodipicolinate reductase
   4-hydroxy-tetrahydrodipicolinate + H+ + NADH <-> H2O + NAD+ + 2,3,4,5-Tetrahydrodipicolinate  (cytosol)
   Genes: 1157408.3.1494.peg

3. L,L-diaminopimelate aminotransferase (irreversible)
   L-glutamate + H2O + H+ + 2,3,4,5-Tetrahydrodipicolinate -> LL-2,6-Diaminoheptanedioate + 2-Oxoglutarate  (cytosol)
   Genes: 1157408.3.1089.peg

4. diaminopimelate epimerase, EC 5.1.1.7
   LL-2,6-Diaminoheptanedioate <-> meso-2,6-Diaminoheptanedioate  (cytosol)
   Genes: SQM_RS06530

5. Acetyl-L,L-diaminopimelate aminotransferase, EC 2.6.1.-
   2-Oxoglutarate + N6-Acetyl-LL-2,6-diaminoheptanedioate <-> N Acetyl L 2 amino 6 oxopimelate + L-glutamate  (cytosol)
   Genes: 1157408.3.1090.peg

6. N-acetyl-L,L-diaminopimelate deacetylase irreversible
   H2O + N6-Acetyl-LL-2,6-diaminoheptanedioate -> LL-2,6-Diaminoheptanedioate + Acetate  (cytosol)
   Genes: 1157408.3.445_17.peg

7. lysine decarboxylase, EC 4.1.1.18
   H+ + L-lysine -> 1,5-Diaminopentane + CO2  (cytosol)

Subsystem: Lysine metabolism